Sphingolipid metabolism in Rhodotorula toruloides NP11
Subsystem of Rhodosporidium toruloides-GEM_v1.3.0 (ranaabarghout/kinGEMs), a genome-scale metabolic model of Rhodotorula toruloides NP11. It holds 75 reactions and 9 genes.
The model file names no subsystems; reactions are grouped by the subsystem or pathway that their identifiers have in BiGG, VMH, KEGG or MetaCyc, so a group may be only a fragment of its pathway.

1. IPS phospholipase C, EC 3.1.4.-
   H2O + mannosylinositol phosphorylceramide A (C24) → ceramide-1 (C24) + mannose-1D-myo-inositol 1-phosphate  (endoplasmic reticulum)
   Genes: RHTO_00160
   Note: Included by getModelFromHomology

2. ceramide-1 hydroxylase (24C), EC 1.-.-.-
   ceramide-1 (C24) + H+ + NADPH + oxygen → ceramide-2 (C24) + H2O + NADP(+)  (endoplasmic reticulum)
   Genes: RHTO_02938
   Note: Included by getModelFromHomology

3. IPS phospholipase C, EC 3.1.4.-
   H2O + mannosylinositol phosphorylceramide A (C26) → ceramide-1 (C26) + mannose-1D-myo-inositol 1-phosphate  (endoplasmic reticulum)
   Genes: RHTO_00160
   Note: Included by getModelFromHomology

4. ceramide-1 hydroxylase (26C), EC 1.-.-.-
   ceramide-1 (C26) + H+ + NADPH + oxygen → ceramide-2 (C26) + H2O + NADP(+)  (endoplasmic reticulum)
   Genes: RHTO_02938
   Note: Included by getModelFromHomology

5. IPS phospholipase C, EC 3.1.4.-
   H2O + mannosylinositol phosphorylceramide B' (C24) → ceramide-2' (C24) + mannose-1D-myo-inositol 1-phosphate  (endoplasmic reticulum)
   Genes: RHTO_00160
   Note: Included by getModelFromHomology

6. IPS phospholipase C, EC 3.1.4.-
   H2O + mannosylinositol phosphorylceramide B' (C26) → ceramide-2' (C26) + mannose-1D-myo-inositol 1-phosphate  (endoplasmic reticulum)
   Genes: RHTO_00160
   Note: Included by getModelFromHomology

7. IPS phospholipase C, EC 3.1.4.-
   H2O + mannosylinositol phosphorylceramide B (C24) → ceramide-2 (C24) + mannose-1D-myo-inositol 1-phosphate  (endoplasmic reticulum)
   Genes: RHTO_00160
   Note: Included by getModelFromHomology

8. IPS phospholipase C, EC 3.1.4.-
   H2O + mannosylinositol phosphorylceramide B (C26) → ceramide-2 (C26) + mannose-1D-myo-inositol 1-phosphate  (endoplasmic reticulum)
   Genes: RHTO_00160
   Note: Included by getModelFromHomology

9. IPS phospholipase C, EC 3.1.4.-
   H2O + mannosylinositol phosphorylceramide C (C24) → ceramide-3 (C24) + mannose-1D-myo-inositol 1-phosphate  (endoplasmic reticulum)
   Genes: RHTO_00160
   Note: Included by getModelFromHomology

10. IPS phospholipase C, EC 3.1.4.-
   H2O + mannosylinositol phosphorylceramide C (C26) → ceramide-3 (C26) + mannose-1D-myo-inositol 1-phosphate  (endoplasmic reticulum)
   Genes: RHTO_00160
   Note: Included by getModelFromHomology

11. IPS phospholipase C, EC 3.1.4.-
   H2O + mannosylinositol phosphorylceramide D (C24) → ceramide-4 (C24) + mannose-1D-myo-inositol 1-phosphate  (endoplasmic reticulum)
   Genes: RHTO_00160
   Note: Included by getModelFromHomology

12. IPS phospholipase C, EC 3.1.4.-
   H2O + mannosylinositol phosphorylceramide D (C26) → ceramide-4 (C26) + mannose-1D-myo-inositol 1-phosphate  (endoplasmic reticulum)
   Genes: RHTO_00160
   Note: Included by getModelFromHomology

13. IPS phospholipase C, EC 3.1.4.-
   H2O + inositol phosphomannosylinositol phosphoceramide A (C24) → ceramide-1 (C24) + mannose-(1D-myo-inositol 1-phosphate)2  (endoplasmic reticulum)
   Genes: RHTO_00160
   Note: Included by getModelFromHomology

14. IPS phospholipase C, EC 3.1.4.-
   H2O + inositol phosphomannosylinositol phosphoceramide A (C26) → ceramide-1 (C26) + mannose-(1D-myo-inositol 1-phosphate)2  (endoplasmic reticulum)
   Genes: RHTO_00160
   Note: Included by getModelFromHomology

15. IPS phospholipase C, EC 3.1.4.-
   H2O + inositol phosphomannosylinositol phosphoceramide B' (C24) → ceramide-2' (C24) + mannose-(1D-myo-inositol 1-phosphate)2  (endoplasmic reticulum)
   Genes: RHTO_00160
   Note: Included by getModelFromHomology

16. IPS phospholipase C, EC 3.1.4.-
   H2O + inositol phosphomannosylinositol phosphoceramide B' (C26) → ceramide-2' (C26) + mannose-(1D-myo-inositol 1-phosphate)2  (endoplasmic reticulum)
   Genes: RHTO_00160
   Note: Included by getModelFromHomology

17. IPS phospholipase C, EC 3.1.4.-
   H2O + inositol phosphomannosylinositol phosphoceramide B (C24) → ceramide-2 (C24) + mannose-(1D-myo-inositol 1-phosphate)2  (endoplasmic reticulum)
   Genes: RHTO_00160
   Note: Included by getModelFromHomology

18. IPS phospholipase C, EC 3.1.4.-
   H2O + inositol phosphomannosylinositol phosphoceramide B (C26) → ceramide-2 (C26) + mannose-(1D-myo-inositol 1-phosphate)2  (endoplasmic reticulum)
   Genes: RHTO_00160
   Note: Included by getModelFromHomology

19. IPS phospholipase C, EC 3.1.4.-
   H2O + inositol phosphomannosylinositol phosphoceramide C (C24) → ceramide-3 (C24) + mannose-(1D-myo-inositol 1-phosphate)2  (endoplasmic reticulum)
   Genes: RHTO_00160
   Note: Included by getModelFromHomology

20. IPS phospholipase C, EC 3.1.4.-
   H2O + inositol phosphomannosylinositol phosphoceramide C (C26) → ceramide-3 (C26) + mannose-(1D-myo-inositol 1-phosphate)2  (endoplasmic reticulum)
   Genes: RHTO_00160
   Note: Included by getModelFromHomology

21. IPS phospholipase C, EC 3.1.4.-
   H2O + inositol phosphomannosylinositol phosphoceramide D (C24) → ceramide-4 (C24) + mannose-(1D-myo-inositol 1-phosphate)2  (endoplasmic reticulum)
   Genes: RHTO_00160
   Note: Included by getModelFromHomology

22. IPS phospholipase C, EC 3.1.4.-
   H2O + inositol phosphomannosylinositol phosphoceramide D (C26) → ceramide-4 (C26) + mannose-(1D-myo-inositol 1-phosphate)2  (endoplasmic reticulum)
   Genes: RHTO_00160
   Note: Included by getModelFromHomology

23. IPS phospholipase C, EC 3.1.4.-
   H2O + inositol-P-ceramide A (C24) → 1D-myo-inositol 3-phosphate + ceramide-1 (C24)  (mitochondrion)
   Genes: RHTO_00160
   Note: Included by getModelFromHomology

24. IPS phospholipase C, EC 3.1.4.-
   H2O + inositol-P-ceramide A (C26) → 1D-myo-inositol 3-phosphate + ceramide-1 (C26)  (mitochondrion)
   Genes: RHTO_00160
   Note: Included by getModelFromHomology

25. IPS phospholipase C, EC 3.1.4.-
   H2O + inositol-P-ceramide B' (C24) → 1D-myo-inositol 3-phosphate + ceramide-2' (C24)  (mitochondrion)
   Genes: RHTO_00160
   Note: Included by getModelFromHomology

26. IPS phospholipase C, EC 3.1.4.-
   H2O + inositol-P-ceramide B' (C26) → 1D-myo-inositol 3-phosphate + ceramide-2' (C26)  (mitochondrion)
   Genes: RHTO_00160
   Note: Included by getModelFromHomology

27. IPS phospholipase C, EC 3.1.4.-
   H2O + inositol-P-ceramide B (C24) → 1D-myo-inositol 3-phosphate + ceramide-2 (C24)  (mitochondrion)
   Genes: RHTO_00160
   Note: Included by getModelFromHomology

28. IPS phospholipase C, EC 3.1.4.-
   H2O + inositol-P-ceramide B (C26) → 1D-myo-inositol 3-phosphate + ceramide-2 (C26)  (mitochondrion)
   Genes: RHTO_00160
   Note: Included by getModelFromHomology

29. IPS phospholipase C, EC 3.1.4.-
   H2O + inositol-P-ceramide C (C24) → 1D-myo-inositol 3-phosphate + ceramide-3 (C24)  (mitochondrion)
   Genes: RHTO_00160
   Note: Included by getModelFromHomology

30. IPS phospholipase C, EC 3.1.4.-
   H2O + inositol-P-ceramide C (C26) → 1D-myo-inositol 3-phosphate + ceramide-3 (C26)  (mitochondrion)
   Genes: RHTO_00160
   Note: Included by getModelFromHomology

31. IPS phospholipase C, EC 3.1.4.-
   H2O + inositol-P-ceramide D (C24) → 1D-myo-inositol 3-phosphate + ceramide-4 (C24)  (mitochondrion)
   Genes: RHTO_00160
   Note: Included by getModelFromHomology

32. IPS phospholipase C, EC 3.1.4.-
   H2O + inositol-P-ceramide D (C26) → 1D-myo-inositol 3-phosphate + ceramide-4 (C26)  (mitochondrion)
   Genes: RHTO_00160
   Note: Included by getModelFromHomology

33. IPS phospholipase C, EC 3.1.4.-
   H2O + mannosylinositol phosphorylceramide A (C24) → ceramide-1 (C24) + mannose-1D-myo-inositol 1-phosphate  (mitochondrion)
   Genes: RHTO_00160
   Note: Included by getModelFromHomology

34. IPS phospholipase C, EC 3.1.4.-
   H2O + mannosylinositol phosphorylceramide A (C26) → ceramide-1 (C26) + mannose-1D-myo-inositol 1-phosphate  (mitochondrion)
   Genes: RHTO_00160
   Note: Included by getModelFromHomology

35. IPS phospholipase C, EC 3.1.4.-
   H2O + mannosylinositol phosphorylceramide B' (C24) → ceramide-2' (C24) + mannose-1D-myo-inositol 1-phosphate  (mitochondrion)
   Genes: RHTO_00160
   Note: Included by getModelFromHomology

36. IPS phospholipase C, EC 3.1.4.-
   H2O + mannosylinositol phosphorylceramide B' (C26) → ceramide-2' (C26) + mannose-1D-myo-inositol 1-phosphate  (mitochondrion)
   Genes: RHTO_00160
   Note: Included by getModelFromHomology

37. IPS phospholipase C, EC 3.1.4.-
   H2O + mannosylinositol phosphorylceramide B (C24) → ceramide-2 (C24) + mannose-1D-myo-inositol 1-phosphate  (mitochondrion)
   Genes: RHTO_00160
   Note: Included by getModelFromHomology

38. IPS phospholipase C, EC 3.1.4.-
   H2O + mannosylinositol phosphorylceramide B (C26) → ceramide-2 (C26) + mannose-1D-myo-inositol 1-phosphate  (mitochondrion)
   Genes: RHTO_00160
   Note: Included by getModelFromHomology

39. IPS phospholipase C, EC 3.1.4.-
   H2O + mannosylinositol phosphorylceramide C (C24) → ceramide-3 (C24) + mannose-1D-myo-inositol 1-phosphate  (mitochondrion)
   Genes: RHTO_00160
   Note: Included by getModelFromHomology

40. IPS phospholipase C, EC 3.1.4.-
   H2O + mannosylinositol phosphorylceramide C (C26) → ceramide-3 (C26) + mannose-1D-myo-inositol 1-phosphate  (mitochondrion)
   Genes: RHTO_00160
   Note: Included by getModelFromHomology

41. IPS phospholipase C, EC 3.1.4.-
   H2O + mannosylinositol phosphorylceramide D (C24) → ceramide-4 (C24) + mannose-1D-myo-inositol 1-phosphate  (mitochondrion)
   Genes: RHTO_00160
   Note: Included by getModelFromHomology

42. IPS phospholipase C, EC 3.1.4.-
   H2O + mannosylinositol phosphorylceramide D (C26) → ceramide-4 (C26) + mannose-1D-myo-inositol 1-phosphate  (mitochondrion)
   Genes: RHTO_00160
   Note: Included by getModelFromHomology

43. IPS phospholipase C, EC 3.1.4.-
   H2O + inositol phosphomannosylinositol phosphoceramide A (C24) → ceramide-1 (C24) + mannose-(1D-myo-inositol 1-phosphate)2  (mitochondrion)
   Genes: RHTO_00160
   Note: Included by getModelFromHomology

44. IPS phospholipase C, EC 3.1.4.-
   H2O + inositol phosphomannosylinositol phosphoceramide A (C26) → ceramide-1 (C26) + mannose-(1D-myo-inositol 1-phosphate)2  (mitochondrion)
   Genes: RHTO_00160
   Note: Included by getModelFromHomology

45. IPS phospholipase C, EC 3.1.4.-
   H2O + inositol phosphomannosylinositol phosphoceramide B' (C24) → ceramide-2' (C24) + mannose-(1D-myo-inositol 1-phosphate)2  (mitochondrion)
   Genes: RHTO_00160
   Note: Included by getModelFromHomology

46. IPS phospholipase C, EC 3.1.4.-
   H2O + inositol phosphomannosylinositol phosphoceramide B' (C26) → ceramide-2' (C26) + mannose-(1D-myo-inositol 1-phosphate)2  (mitochondrion)
   Genes: RHTO_00160
   Note: Included by getModelFromHomology

47. IPS phospholipase C, EC 3.1.4.-
   H2O + inositol phosphomannosylinositol phosphoceramide B (C24) → ceramide-2 (C24) + mannose-(1D-myo-inositol 1-phosphate)2  (mitochondrion)
   Genes: RHTO_00160
   Note: Included by getModelFromHomology

48. IPS phospholipase C, EC 3.1.4.-
   H2O + inositol phosphomannosylinositol phosphoceramide B (C26) → ceramide-2 (C26) + mannose-(1D-myo-inositol 1-phosphate)2  (mitochondrion)
   Genes: RHTO_00160
   Note: Included by getModelFromHomology

49. IPS phospholipase C, EC 3.1.4.-
   H2O + inositol phosphomannosylinositol phosphoceramide C (C24) → ceramide-3 (C24) + mannose-(1D-myo-inositol 1-phosphate)2  (mitochondrion)
   Genes: RHTO_00160
   Note: Included by getModelFromHomology

50. IPS phospholipase C, EC 3.1.4.-
   H2O + inositol phosphomannosylinositol phosphoceramide C (C26) → ceramide-3 (C26) + mannose-(1D-myo-inositol 1-phosphate)2  (mitochondrion)
   Genes: RHTO_00160
   Note: Included by getModelFromHomology

51. IPS phospholipase C, EC 3.1.4.-
   H2O + inositol phosphomannosylinositol phosphoceramide D (C24) → ceramide-4 (C24) + mannose-(1D-myo-inositol 1-phosphate)2  (mitochondrion)
   Genes: RHTO_00160
   Note: Included by getModelFromHomology

52. IPS phospholipase C, EC 3.1.4.-
   H2O + inositol phosphomannosylinositol phosphoceramide D (C26) → ceramide-4 (C26) + mannose-(1D-myo-inositol 1-phosphate)2  (mitochondrion)
   Genes: RHTO_00160
   Note: Included by getModelFromHomology

53. IPS phospholipase C, EC 3.1.4.-
   H2O + inositol-P-ceramide A (C24) → 1D-myo-inositol 1-phosphate + ceramide-1 (C24)  (endoplasmic reticulum)
   Genes: RHTO_00160
   Note: Included by getModelFromHomology

54. IPS phospholipase C, EC 3.1.4.-
   H2O + inositol-P-ceramide A (C26) → 1D-myo-inositol 1-phosphate + ceramide-1 (C26)  (endoplasmic reticulum)
   Genes: RHTO_00160
   Note: Included by getModelFromHomology

55. IPS phospholipase C, EC 3.1.4.-
   H2O + inositol-P-ceramide B' (C24) → 1D-myo-inositol 1-phosphate + ceramide-2' (C24)  (endoplasmic reticulum)
   Genes: RHTO_00160
   Note: Included by getModelFromHomology

56. IPS phospholipase C, EC 3.1.4.-
   H2O + inositol-P-ceramide B' (C26) → 1D-myo-inositol 1-phosphate + ceramide-2' (C26)  (endoplasmic reticulum)
   Genes: RHTO_00160
   Note: Included by getModelFromHomology

57. IPS phospholipase C, EC 3.1.4.-
   H2O + inositol-P-ceramide B (C24) → 1D-myo-inositol 1-phosphate + ceramide-2 (C24)  (endoplasmic reticulum)
   Genes: RHTO_00160
   Note: Included by getModelFromHomology

58. IPS phospholipase C, EC 3.1.4.-
   H2O + inositol-P-ceramide B (C26) → 1D-myo-inositol 1-phosphate + ceramide-2 (C26)  (endoplasmic reticulum)
   Genes: RHTO_00160
   Note: Included by getModelFromHomology

59. IPS phospholipase C, EC 3.1.4.-
   H2O + inositol-P-ceramide C (C24) → 1D-myo-inositol 1-phosphate + ceramide-3 (C24)  (endoplasmic reticulum)
   Genes: RHTO_00160
   Note: Included by getModelFromHomology

60. IPS phospholipase C, EC 3.1.4.-
   H2O + inositol-P-ceramide C (C26) → 1D-myo-inositol 1-phosphate + ceramide-3 (C26)  (endoplasmic reticulum)
   Genes: RHTO_00160
   Note: Included by getModelFromHomology

61. IPS phospholipase C, EC 3.1.4.-
   H2O + inositol-P-ceramide D (C24) → 1D-myo-inositol 1-phosphate + ceramide-4 (C24)  (endoplasmic reticulum)
   Genes: RHTO_00160
   Note: Included by getModelFromHomology

62. IPS phospholipase C, EC 3.1.4.-
   H2O + inositol-P-ceramide D (C26) → 1D-myo-inositol 1-phosphate + ceramide-4 (C26)  (endoplasmic reticulum)
   Genes: RHTO_00160
   Note: Included by getModelFromHomology

63. serine palmitotransferase, EC 2.3.1.50
   L-serine + palmitoyl-CoA → 3-ketosphinganine + CO2 + CoA  (endoplasmic reticulum)
   Genes: RHTO_01432 and RHTO_06834
   Note: Included by getModelFromHomology

64. 3-dehydrosphinganine reductase, EC 1.1.1.102
   3-ketosphinganine + 2 H+ + NADPH → NADP(+) + sphinganine  (endoplasmic reticulum)
   Genes: RHTO_07838
   Note: Included by getModelFromHomology

65. ceramide-1 synthase (24C), EC 2.3.1.24
   sphinganine + tetracosanoyl-CoA → ceramide-1 (C24) + CoA + H+  (endoplasmic reticulum)
   Genes: RHTO_01531
   Note: Identified from homology to Yarrowia lipolytica

66. ceramide-1 synthase (26C), EC 2.3.1.24
   hexacosanoyl-CoA + sphinganine → ceramide-1 (C26) + CoA + H+  (endoplasmic reticulum)
   Genes: RHTO_01531
   Note: Identified from homology to Yarrowia lipolytica

67. phytosphingosine synthesis, EC 1.-.-.-
   H+ + NADPH + oxygen + sphinganine → H2O + NADP(+) + phytosphingosine  (endoplasmic reticulum)
   Genes: RHTO_02938
   Note: Included by getModelFromHomology

68. ceramide-2 synthase (24C), EC 2.3.1.24
   phytosphingosine + tetracosanoyl-CoA → ceramide-2 (C24) + CoA + H+  (endoplasmic reticulum)
   Genes: RHTO_01531
   Note: Identified from homology to Yarrowia lipolytica

69. ceramide-2 synthase (26C), EC 2.3.1.24
   hexacosanoyl-CoA + phytosphingosine → ceramide-2 (C26) + CoA + H+  (endoplasmic reticulum)
   Genes: RHTO_01531
   Note: Identified from homology to Yarrowia lipolytica

70. sphingolipid long chain base kinase (phytosphingosine), EC 2.7.1.91
   ATP + phytosphingosine → ADP + H+ + phytosphingosine 1-phosphate  (endoplasmic reticulum)
   Genes: RHTO_06753
   Note: Included by getModelFromHomology

71. Phytosphingosine phosphate lyase, EC 4.1.2.27
   phytosphingosine 1-phosphate → 2-hydroxyhexadecanal + O-phosphoethanolamine  (endoplasmic reticulum)
   Genes: RHTO_06018
   Note: Included by getModelFromHomology

72. sphingoid base-phosphate phosphatase (phytosphingosine 1-phosphate), EC 3.1.3.-
   H2O + phytosphingosine 1-phosphate → phosphate + phytosphingosine  (endoplasmic reticulum)
   Genes: RHTO_04435
   Note: Included by getModelFromHomology

73. sphingolipid long chain base kinase (sphinganine), EC 2.7.1.91
   ATP + sphinganine → ADP + H+ + sphinganine 1-phosphate  (endoplasmic reticulum)
   Genes: RHTO_06753
   Note: Included by getModelFromHomology

74. sphinganine phosphate lyase, EC 4.1.2.27
   sphinganine 1-phosphate → hexadecanal + O-phosphoethanolamine  (endoplasmic reticulum)
   Genes: RHTO_06018
   Note: Included by getModelFromHomology

75. sphingoid base-phosphate phosphatase (sphinganine 1-phosphatase), EC 3.1.3.-
   H2O + sphinganine 1-phosphate → phosphate + sphinganine  (endoplasmic reticulum)
   Genes: RHTO_04435
   Note: Included by getModelFromHomology

Genes: RHTO_07838, RHTO_02938, RHTO_01531, RHTO_00160, RHTO_06018, RHTO_01432, RHTO_06834, RHTO_04435, RHTO_06753